Glycolysis / Gluconeogenesis in Streptomyces paucisporeus CGMCC 4 2025
Subsystem of EMBL GEMs Streptomyces paucisporeus CGMCC 4 2025, a genome-scale metabolic model of Streptomyces paucisporeus CGMCC 4 2025. It holds 19 reactions and 35 genes.
The model file names no subsystems; reactions are grouped by the subsystem or pathway that their identifiers have in BiGG, VMH, KEGG or MetaCyc, so a group may be only a fragment of its pathway.

- Ethanol + NADP+ <-> Acetaldehyde + H+ + NADPH in the cytosol. Alcohol dehydrogenase (ethanol, NADP) (EC 1.1.1.1, 1.1.1.184, 1.1.1.2), encoded by WP_073500733.1 or WP_073500924.1.
- D-Glycerate 2-phosphate <-> H2O + Phosphoenolpyruvate in the cytosol. Enolase (EC 4.2.1.11), encoded by WP_073497906.1 or WP_073501239.1.
- ADP + H+ + Phosphoenolpyruvate -> ATP + Pyruvate in the cytosol. Pyruvate kinase (EC 2.7.1.40), encoded by WP_073494211.1 or WP_073497169.1.
- D-Fructose 1,6-bisphosphate <-> Dihydroxyacetone phosphate + Glyceraldehyde 3-phosphate in the cytosol. Fructose-bisphosphate aldolase (EC 4.1.2.13), encoded by WP_073493808.1 or WP_073502269.1 or WP_073502587.1.
- Dihydroxyacetone phosphate <-> Glyceraldehyde 3-phosphate in the cytosol. Triose-phosphate isomerase (EC 5.3.1.1), encoded by WP_073497107.1 or WP_073497109.1.
- D-Fructose 6-phosphate <-> Dihydroxyacetone + Glyceraldehyde 3-phosphate in the cytosol. Fructose 6-phosphate aldolase (EC 4.1.2), no gene assigned.
- Glyceraldehyde 3-phosphate + NAD+ + Phosphate <-> 3-Phospho-D-glyceroyl phosphate + H+ + NADH in the cytosol. Glyceraldehyde-3-phosphate dehydrogenase (EC 1.2.1.59), encoded by WP_073497110.1 or WP_073500929.1.
- 3-Phospho-D-glycerate + ATP <-> 3-Phospho-D-glyceroyl phosphate + ADP in the cytosol. Phosphoglycerate kinase (EC 2.7.2.3), encoded by WP_073497109.1.
- D-Fructose 1,6-bisphosphate + H2O -> D-Fructose 6-phosphate + Phosphate in the cytosol. Fructose-bisphosphatase (EC 3.1.3.11), encoded by WP_073492889.1 or WP_073493149.1.
- D-Glucose 6-phosphate <-> D-Fructose 6-phosphate in the cytosol. Glucose-6-phosphate isomerase (EC 5.3.1.9), encoded by WP_073497101.1.
- NAD+ + Dihydrolipolprotein -> H+ + NADH + Lipoylprotein in the cytosol. Glycine-cleavage complex (EC 1.8.1.4), encoded by WP_073492763.1 and WP_073500945.1.
- ATP + D-Glucose -> ADP + D-Glucose 6-phosphate + H+ in the cytosol. Hexokinase (D-glucose:ATP) (EC 2.7.1.2), encoded by WP_073496003.1 or WP_073497360.1 or WP_073500141.1 or WP_073500544.1.
- GTP + Oxaloacetate -> CO2 + GDP + Phosphoenolpyruvate in the cytosol. PEPCK re (EC 4.1.1.32), encoded by WP_073492825.1.
- D-Glycerate 2-phosphate <-> 3-Phospho-D-glycerate in the cytosol. Phosphoglycerate mutase (EC 5.4.2.12), encoded by WP_073494545.1 or WP_073501078.1 or WP_073501570.1 or WP_073501959.1.
- Glycogen -> Branching glycogen in the cytosol. 1,4-alpha-glucan branching enzyme (glycogen -> bglycogen) (EC 2.4.1.18), encoded by WP_079190295.1.
- Branching glycogen -> Glycogen in the cytosol. Glycogen debranching enzyme (bglycogen -> glycogen) (EC 2.4.1.18), encoded by WP_073500521.1 or WP_073501362.1 or WP_079190328.1.
- Glycogen + Phosphate -> D-Glucose 1-phosphate in the cytosol. Glycogen phosphorylase, encoded by WP_073502626.1.
- ATP + D-Glucose 1-phosphate + H+ -> ADPglucose + Diphosphate in the cytosol. Glucose-1-phosphate adenylyltransferase (EC 2.7.7.27), encoded by WP_073495696.1 or WP_073502453.1.
- ADPglucose -> ADP + Glycogen + H+ in the cytosol. Glycogen synthase (ADPGlc) (EC 2.4.1.21), encoded by WP_079189581.1.

Genes: WP_073500733.1, WP_073500924.1, WP_073497906.1, WP_073501239.1, WP_073493808.1, WP_073502269.1, WP_073502587.1, WP_073492889.1, WP_073493149.1, WP_073497110.1, WP_073500929.1, WP_073492763.1, WP_073500945.1, WP_079190295.1, WP_073502626.1, WP_079189581.1, WP_073500521.1, WP_073501362.1, WP_079190328.1, WP_073495696.1, WP_073502453.1, WP_073496003.1, WP_073497360.1, WP_073500141.1, WP_073500544.1, WP_073492825.1, WP_073497101.1, WP_073497109.1, WP_073494545.1, WP_073501078.1, WP_073501570.1, WP_073501959.1, WP_073494211.1, WP_073497169.1, WP_073497107.1